AGORA2 Bacillus cereus MSX A12: genome-scale metabolic model of Bacillus cereus MSX A12 (version 2.01)
AGORA2 reconstructs the metabolism of human-associated microbes: drafts from KBase/ModelSEED refined with the DEMETER pipeline (Heinken et al. 2023, PMID 36658342).

The model has 2035 reactions, 1890 metabolites and 1812 genes. Metabolites by compartment: cytosol 1693, extracellular space 197.

Subsystems (reactions, genes):
- Exchange/demand reaction: 216, 139
- Transport, extracellular: 203, 244
- Glycerophospholipid metabolism: 201, 84
- Fatty acid synthesis: 132, 35
- Cell wall biosynthesis: 79, 61
- Nucleotide interconversion: 77, 73
- Arginine and proline metabolism: 45, 79
- Valine, leucine, and isoleucine metabolism: 45, 65
- Xenobiotics metabolism: 44, 52
- Methionine and cysteine metabolism: 38, 76
- Flavonoid, isoflavonoid, and polyphenol metabolism: 38, 25
- Glycolysis/gluconeogenesis: 36, 64
- Reactions with no subsystem: 30, 73
- Folate metabolism: 29, 40
- Ubiquinone and other terpenoid-quinone biosynthesis: 26, 16
- Citric acid cycle: 25, 29
- Pyruvate metabolism: 24, 51
- Pentose phosphate pathway: 23, 37
- Fatty acid oxidation: 22, 28
- Glycine, serine, alanine, and threonine metabolism: 22, 40
- Pyrimidine catabolism: 21, 38
- Starch and sucrose metabolism: 21, 19
- Pyrimidine synthesis: 21, 23
- Biotin metabolism: 20, 16
- Histidine metabolism: 20, 35
- Peptide metabolism: 19, 10
- Miscellaneous: 19, 54
- Tryptophan metabolism: 19, 44
- Fructose and mannose metabolism: 18, 35
- NAD metabolism: 18, 31
- Terpenoid backbone biosynthesis: 18, 19
- Thiamine metabolism: 17, 26
- Lysine metabolism: 16, 33
- Glyoxylate and dicarboxylate metabolism: 16, 24
- Glutamate metabolism: 16, 28
- Alanine and aspartate metabolism: 16, 37
- Phenylalanine metabolism: 16, 32
- Propanoate metabolism: 15, 40
- Purine catabolism: 15, 33
- Butanoate metabolism: 13, 24
- Aminosugar metabolism: 13, 39
- Vitamin B2 metabolism: 13, 18
- CoA synthesis: 12, 15
- Pentose and glucuronate interconversions: 12, 26
- Vitamin B12 metabolism: 12, 10
- Sulfur metabolism: 12, 27
- Purine synthesis: 11, 13
- Vitamin B6 metabolism: 10, 12
- Urea cycle: 10, 19
- Heme synthesis: 10, 16
- Tyrosine metabolism: 9, 39
- Beta-alanine metabolism: 9, 23
- Drug metabolism: 8, 10
- Glutathione metabolism: 8, 17
- Galactose metabolism: 8, 28
- Nucleotide sugar metabolism: 7, 13
- Aminobenzoate degradation: 6, 13
- Plant polysaccharide degradation: 6, 6
- Sphingolipid metabolism: 5, 6
- Ascorbate and aldarate metabolism: 5, 6
- Tetrahydrobiopterin metabolism: 5, 8
- Cholesterol metabolism: 5, 8
- Methane metabolism: 5, 4
- Inositol phosphate metabolism: 5, 4
- Naphthalene degradation: 5, 6
- Unassigned: 5, 9
- Caffeine metabolism: 4, 1
- Nucleotide salvage pathway: 4, 7
- Phenylpropanoid biosynthesis: 4, 2
- Steroid metabolism: 4, 6
- Squalene and cholesterol synthesis: 4, 8
- O-glycan degradation: 4, 1
- Vitamin A metabolism: 4, 12
- Selenoamino acid metabolism: 4, 19
- Isoquinoline alkaloid biosynthesis: 4, 5
- Benzoate degradation: 3, 6
- Zeatin biosynthesis: 3, 3
- Fluorobenzoate degradation: 3, 1
- Biosynthesis of 12-, 14- and 16-membered macrolides: 3, 2
- N-glycan degradation: 3, 4
- Bile acid metabolism: 3, 29
- Geraniol degradation: 3, 8
- Lipopolysaccharide biosynthesis: 3, 4
- Nitrogen metabolism: 3, 3
- Bile acid synthesis: 3, 12
- Fatty acid biosynthesis: 3, 2
- ROS detoxification: 3, 23
- Polycyclic aromatic hydrocarbon degradation: 2, 2
- D-Arginine and D-ornithine metabolism: 2, 2
- Toluene degradation: 2, 3
- Carbon fixation pathways in prokaryotes: 2, 7
- Tropane, piperidine and pyridine alkaloid biosynthesis: 2, 2
- Atrazine degradation: 2, 4
- Oxidative phosphorylation: 2, 7
- tRNA Charging: 2, 3
- Biosynthesis of siderophore group nonribosomal peptides: 2, 15
- Taurine and hypotaurine metabolism: 2, 6
- Histone phosphorylation: 2, 6
- Limonene and pinene degradation: 2, 4
- Others: 2, 4
- Glycine, serine and threonine metabolism: 1, 1
- Phosphonate and phosphinate metabolism: 1, 1
- Indole alkaloid biosynthesis: 1, 2
- C5-branched dibasic acid metabolism: 1, 1
- Nicotine degradation: 1, 1
- Glycosphingolipid metabolism: 1, 3
- Arachidonic acid metabolism: 1, 1
- Primary amine metabolism: 1, 4
- Cyanoamino acid metabolism: 1, 4
- Aminophosphonate metabolism: 1, 2
- Lipoate metabolism: 1, 1
- Carbon fixation in photosynthetic organisms: 1, 1